Path2Models BMID000000142087: Sesquiterpenoid and triterpenoid biosynthesis
Organism: Bacillus thuringiensis serovar kurstaki str. HD73
2 reactions and 1 gene.
The model assigns no subsystems; reactions are grouped by the KEGG pathway of their KEGG reaction, so a group may be only a fragment of its pathway. Arrows are two-way because the pipeline did not curate directions.

- squalene <=> hop-22(29)-ene in the intracellular. squalene mutase (cyclizing) (EC 5.4.99.17), encoded by HD73_3829.
- H2O + squalene <=> hopan-22-ol in the intracellular. squalene mutase (cyclizing) (EC 4.2.1.129, 5.4.99.17), encoded by HD73_3829.